Alternate Carbon Metabolism in Escherichia coli str. K-12 substr. MG1655
Subsystem of E_coli_K12_iJO1366 (ankueken/SCC), a genome-scale metabolic model of Escherichia coli str. K-12 substr. MG1655. It holds 193 reactions and 177 genes.

1. 3-hydroxycinnamate hydroxylase, EC 1.14.13.127
   3-hydroxycinnamic acid + H+ + Nicotinamide adenine dinucleotide - reduced + O2 => 2,3-dihydroxicinnamic acid + H2O + Nicotinamide adenine dinucleotide  (cytosol)
   Genes: mhpA

2. 2,3-dihydroxycinnamate 1,2-dioxygenase, EC 1.13.11.16
   2,3-dihydroxicinnamic acid + O2 => H+ + 2-hydroxy-6-ketononatrienedioate  (cytosol)
   Genes: mhpB

3. 2-hydroxy-6-ketononotrienedioate hydrolase, EC 3.7.1.14
   H2O + 2-hydroxy-6-ketononatrienedioate => Fumarate + H+ + 2-Oxopent-4-enoate  (cytosol)
   Genes: mhpC

4. 2-oxopent-4-enoate hydratase, EC 4.2.1.80
   H2O + 2-Oxopent-4-enoate => 4-Hydroxy-2-oxopentanoate  (cytosol)
   Genes: mhpD

5. 4-hydroxy-2-oxopentanoate aldolase, EC 4.1.2, 4.1.2.n4, 4.1.3.39
   4-Hydroxy-2-oxopentanoate => Acetaldehyde + Pyruvate  (cytosol)
   Genes: mhpE

6. aldehyde dehydrogenase (acetaldehyde, NAD), EC 1.2.1.3
   Acetaldehyde + H2O + Nicotinamide adenine dinucleotide => Acetate + 2 H+ + Nicotinamide adenine dinucleotide - reduced  (cytosol)
   Genes: puuC

7. aldehyde dehydrogenase (acetaldehyde, NADP), EC 1.2.1.4
   Acetaldehyde + H2O + Nicotinamide adenine dinucleotide phosphate => Acetate + 2 H+ + Nicotinamide adenine dinucleotide phosphate - reduced  (cytosol)
   Genes: aldB

8. 2-dehydro-3-deoxy-6-phosphogalactonate aldolase, EC 4.1.2.21
   2-Dehydro-3-deoxy-D-galactonate 6-phosphate <=> Glyceraldehyde 3-phosphate + Pyruvate  (cytosol)
   Genes: dgoA

9. Tagatose-bisphosphate aldolase, EC 4.1.2.40
   D-Tagatose 1,6-biphosphate <=> Dihydroxyacetone phosphate + Glyceraldehyde 3-phosphate  (cytosol)
   Genes: (kbaZ and kbaY) or (gatZ and gatY)

10. L-fuculose 1-phosphate aldolase, EC 4.1.2.17
   L-Fuculose 1-phosphate <=> Dihydroxyacetone phosphate + L-Lactaldehyde  (cytosol)
   Genes: ygbL or fucA

11. glycerol-3-phosphate dehydrogenase (NADP), EC 1.1.1.94
   Glycerol 3-phosphate + Nicotinamide adenine dinucleotide phosphate <=> Dihydroxyacetone phosphate + H+ + Nicotinamide adenine dinucleotide phosphate - reduced  (cytosol)
   Genes: gpsA

12. Rhamnulose-1-phosphate aldolase, EC 4.1.2.19
   L-Rhamnulose 1-phosphate <=> Dihydroxyacetone phosphate + L-Lactaldehyde  (cytosol)
   Genes: rhaD

13. lactaldehyde dehydrogenase, EC 1.2.1.21
   H2O + L-Lactaldehyde + Nicotinamide adenine dinucleotide => 2 H+ + L-Lactate + Nicotinamide adenine dinucleotide - reduced  (cytosol)
   Genes: aldA

14. lacaldehyde reductase (S-propane-1,2-diol forming), EC 1.1.1.77
   H+ + L-Lactaldehyde + Nicotinamide adenine dinucleotide - reduced <=> (S)-Propane-1,2-diol + Nicotinamide adenine dinucleotide  (cytosol)
   Genes: fucO

15. methylisocitrate lyase, EC 4.1.3.30
   methylisocitrate <=> Pyruvate + Succinate  (cytosol)
   Genes: prpB

16. Propanoyl-CoA: succinate CoA-transferase, EC 2.8.3.1
   Propanoyl-CoA + Succinate => Propionate (n-C3:0) + Succinyl-CoA  (cytosol)
   Genes: scpC

17. acetate-CoA ligase (ADP-forming), EC 6.2.1.13
   ATP + Coenzyme A + Propionate (n-C3:0) => ADP + Phosphate + Propanoyl-CoA  (cytosol)
   Genes: acs

18. 2-methylcitrate synthase, EC 4.1.3.31
   H2O + Oxaloacetate + Propanoyl-CoA => 2-Methylcitrate + Coenzyme A + H+  (cytosol)
   Genes: prpC

19. 2-methylcitrate dehydratase, EC 4.2.1.79
   2-Methylcitrate => cis-2-Methylaconitate + H2O  (cytosol)
   Genes: prpD

20. 2-methylisocitrate dehydratase, EC 4.2.1.99
   cis-2-Methylaconitate + H2O <=> methylisocitrate  (cytosol)
   Genes: acnB

21. Phosphate acetyltransferase, EC 2.3.1.222, 2.3.1.8
   Phosphate + Propanoyl-CoA => Coenzyme A + Propanoyl phosphate  (cytosol)
   Genes: pta

22. Propionate kinase, EC 2.7.2.1
   ADP + Propanoyl phosphate <=> ATP + Propionate (n-C3:0)  (cytosol)
   Genes: tdcD

23. Methylmalonyl-CoA mutase, EC 5.4.99.2
   Succinyl-CoA => (S)-Methylmalonyl-CoA  (cytosol)
   Genes: scpA

24. Methylmalonyl-CoA decarboxylase, EC 4.1.1.41
   H+ + (S)-Methylmalonyl-CoA => CO2 + Propanoyl-CoA  (cytosol)
   Genes: scpB

25. 3-(3-hydroxy-phenyl)propionate hydroxylase, EC 1.14.13.127
   3-(3-hydroxy-phenyl)propionate + H+ + Nicotinamide adenine dinucleotide - reduced + O2 => 3-(2,3-Dihydroxyphenyl)propanoate + H2O + Nicotinamide adenine dinucleotide  (cytosol)
   Genes: mhpA

26. 2,3-dihydroxypheylpropionate 1,2-dioxygenase, EC 1.13.11.16
   3-(2,3-Dihydroxyphenyl)propanoate + O2 => H+ + 2-Hydroxy-6-oxonona-2,4-diene-1,9-dioate  (cytosol)
   Genes: mhpB

27. 2-hydroxy-6-ketonona-2,4-dienedioic acid hydrolase, EC 3.7.1.14
   H2O + 2-Hydroxy-6-oxonona-2,4-diene-1,9-dioate => H+ + 2-Oxopent-4-enoate + Succinate  (cytosol)
   Genes: mhpC

28. arabinose-5-phosphate isomerase, EC 5.3.1.13
   D-Ribulose 5-phosphate <=> D-Arabinose 5-phosphate  (cytosol)
   Genes: kdsD or gutQ

29. alpha-amylase
   1,4-alpha-D-glucan => Maltohexaose  (cytosol)
   Genes: amyA

30. Amylomaltase (maltohexaose), EC 2.4.1.25
   Maltose + Maltohexaose => D-Glucose + Maltoheptaose  (cytosol)
   Genes: malQ

31. D-glucose O-acetyltransferase, EC 2.3.1.79
   Acetyl-CoA + D-Glucose <=> 6-Acetyl-D-glucose + Coenzyme A  (cytosol)
   Genes: maa

32. xylose isomerase, EC 5.3.1.5
   D-Glucose <=> D-Fructose  (cytosol)
   Genes: xylA

33. hexokinase (D-fructose:ATP), EC 2.7.1.1
   ATP + D-Fructose => ADP + D-Fructose 6-phosphate + H+  (cytosol)
   Genes: mak

34. Allulose 6-phosphate epimerase, EC 5.1.3, 5.1.3.-
   Allulose 6-phosphate <=> D-Fructose 6-phosphate  (cytosol)
   Genes: alsE

35. D-fructose 6-phosphate phosphatase
   D-Fructose 6-phosphate + H2O => D-Fructose + Phosphate  (cytosol)
   Genes: ybiV

36. mannitol-1-phosphate 5-dehydrogenase, EC 1.1.1.17
   D-Mannitol 1-phosphate + Nicotinamide adenine dinucleotide <=> D-Fructose 6-phosphate + H+ + Nicotinamide adenine dinucleotide - reduced  (cytosol)
   Genes: mtlD

37. mannose-6-phosphate isomerase, EC 5.3.1.8
   D-Mannose 6-phosphate <=> D-Fructose 6-phosphate  (cytosol)
   Genes: manA

38. sorbitol-6-phosphate dehydrogenase, EC 1.1.1.140
   Nicotinamide adenine dinucleotide + D-Sorbitol 6-phosphate <=> D-Fructose 6-phosphate + H+ + Nicotinamide adenine dinucleotide - reduced  (cytosol)
   Genes: srlD

39. Maltodextrin glucosidase (maltoheptaose), EC 3.2.1.20
   H2O + Maltoheptaose => D-Glucose + Maltohexaose  (cytosol)
   Genes: malZ

40. Maltodextrin glucosidase (maltohexaose), EC 3.2.1.20
   H2O + Maltohexaose => D-Glucose + Maltopentaose  (cytosol)
   Genes: malZ

41. Amylomaltase (maltopentaose), EC 2.4.1.25
   Maltose + Maltopentaose => D-Glucose + Maltohexaose  (cytosol)
   Genes: malQ

42. Maltodextrin phosphorylase (maltohexaose), EC 2.4.1.1
   Maltohexaose + Phosphate <=> D-Glucose 1-phosphate + Maltopentaose  (cytosol)
   Genes: malP

43. Maltodextrin phosphorylase (maltopentaose), EC 2.4.1.1
   Maltopentaose + Phosphate <=> D-Glucose 1-phosphate + Maltotetraose  (cytosol)
   Genes: malP

44. Maltodextrin phosphorylase (maltoheptaose), EC 2.4.1.1
   Maltoheptaose + Phosphate <=> D-Glucose 1-phosphate + Maltohexaose  (cytosol)
   Genes: malP

45. phosphoglucomutase, EC 5.4.2.2
   D-Glucose 1-phosphate <=> D-Glucose 6-phosphate  (cytosol)
   Genes: yqaB or pgm

46. Fructoselysine phosphate deglycase
   fructoselysine Phosphate + H2O <=> D-Glucose 6-phosphate + L-Lysine  (cytosol)
   Genes: frlB

47. alpha,alpha-trehalose-phosphate synthase (UDP-forming), EC 2.4.1.15
   D-Glucose 6-phosphate + UDPglucose => H+ + alpha,alpha'-Trehalose 6-phosphate + UDP  (cytosol)
   Genes: otsA

48. trehalose-6-phosphate hydrolase, EC 3.2.1.93
   H2O + alpha,alpha'-Trehalose 6-phosphate => D-Glucose 6-phosphate + D-Glucose  (cytosol)
   Genes: treC

49. trehalose-phosphatase, EC 3.1.3.12
   H2O + alpha,alpha'-Trehalose 6-phosphate => Phosphate + Trehalose  (cytosol)
   Genes: otsB

50. alpha,alpha-trehalase, EC 3.2.1.28
   H2O + Trehalose => 2 D-Glucose  (cytosol)
   Genes: treF

51. UDPglucose--hexose-1-phosphate uridylyltransferase, EC 2.7.7.12
   alpha-D-Galactose 1-phosphate + UDPglucose <=> D-Glucose 1-phosphate + UDPgalactose  (cytosol)
   Genes: galT

52. UDPglucose 4-epimerase, EC 5.1.3.2
   UDPglucose <=> UDPgalactose  (cytosol)
   Genes: galE

53. Amylomaltase (maltotetraose), EC 2.4.1.25
   Maltose + Maltotetraose => D-Glucose + Maltopentaose  (cytosol)
   Genes: malQ

54. Maltodextrin glucosidase (maltopentaose), EC 3.2.1.20, 3.2.1.74
   H2O + Maltopentaose => D-Glucose + Maltotetraose  (cytosol)
   Genes: malZ

55. Maltodextrin glucosidase (maltotetraose)
   H2O + Maltotetraose => D-Glucose + Maltotriose  (cytosol)
   Genes: malZ

56. Amylomaltase (maltotriose), EC 2.4.1.25
   Maltose + Maltotriose => D-Glucose + Maltotetraose  (cytosol)
   Genes: malQ

57. Maltodextrin glucosidase (maltotriose), EC 3.2.1.20
   H2O + Maltotriose => D-Glucose + Maltose  (cytosol)
   Genes: malZ

58. maltose O-acetyltransferase, EC 2.3.1.79
   Acetyl-CoA + Maltose <=> Acetyl-maltose + Coenzyme A  (cytosol)
   Genes: maa

59. alpha-amylase (periplasm)
   1,4-alpha-D-glucan => Maltohexaose  (periplasm)
   Genes: malS

60. Arbutin 6-phosphate glucohydrolase, EC 3.2.1.86
   Arbutin 6-phosphate + H2O => D-Glucose 6-phosphate + Hydroquinone  (cytosol)
   Genes: bglA

61. N-acetylmuramate 6-phosphate hydrolase, EC 4.2.1.126
   N-acetylmuramate 6-phosphate + H2O => N-Acetyl-D-glucosamine 6-phosphate + D-Lactate  (cytosol)
   Genes: murQ

62. N-acetylglucosamine-6-phosphate deacetylase, EC 3.5.1.25
   N-Acetyl-D-glucosamine 6-phosphate + H2O => Acetate + D-Glucosamine 6-phosphate  (cytosol)
   Genes: nagA

63. glucosamine-6-phosphate deaminase, EC 3.5.99.6
   D-Glucosamine 6-phosphate + H2O => D-Fructose 6-phosphate + Ammonium  (cytosol)
   Genes: nagB

64. N-acetylmannosamine 6-phosphate epimerase, EC 5.1.3.9
   N-Acetyl-D-mannosamine 6-phosphate <=> N-Acetyl-D-glucosamine 6-phosphate  (cytosol)
   Genes: nanE

65. N-Acetylneuraminate lyase, EC 4.1.3.3
   N-Acetylneuraminate => N-Acetyl-D-mannosamine + Pyruvate  (cytosol)
   Genes: nanA

66. N-acetyl-D-mannosamine kinase, EC 2.7.1.60
   N-Acetyl-D-mannosamine + ATP => N-Acetyl-D-mannosamine 6-phosphate + ADP + H+  (cytosol)
   Genes: nanK

67. adenosine hydrolase, EC 3.2.2.8
   Adenosine + H2O => Adenine + D-Ribose  (cytosol)
   Genes: rihC

68. ribokinase, EC 2.7.1.15
   ATP + D-Ribose => ADP + H+ + alpha-D-Ribose 5-phosphate  (cytosol)
   Genes: rbsK

69. phosphopentomutase, EC 5.4.2.7
   alpha-D-Ribose 1-phosphate <=> alpha-D-Ribose 5-phosphate  (cytosol)
   Genes: yhfW or deoB

70. ribose 5-phosphate phosphatase
   H2O + alpha-D-Ribose 5-phosphate => Phosphate + D-Ribose  (cytosol)
   Genes: ybiV

71. alcohol dehydrogenase (glycerol), EC 1.1.1.1
   D-Glyceraldehyde + H+ + Nicotinamide adenine dinucleotide - reduced <=> Glycerol + Nicotinamide adenine dinucleotide  (cytosol)
   Genes: frmA

72. Glycerol dehydrogenase, EC 1.1.1.6
   Glycerol + Nicotinamide adenine dinucleotide => Dihydroxyacetone + H+ + Nicotinamide adenine dinucleotide - reduced  (cytosol)
   Genes: gldA

73. Dihydroxyacetone phosphotransferase, EC 2.7.1.121
   Dihydroxyacetone + Phosphoenolpyruvate => Dihydroxyacetone phosphate + Pyruvate  (cytosol)
   Genes: dhaK and dhaL and dhaM and ptsH and ptsI

74. glycerol kinase, EC 2.7.1.30
   ATP + Glycerol => ADP + Glycerol 3-phosphate + H+  (cytosol)
   Genes: glpK

75. glycerol-3-phosphatase, EC 3.1.3.2, 3.1.3.21
   Glycerol 3-phosphate + H2O => Glycerol + Phosphate  (cytosol)
   Genes: ybiV

76. aldehyde dehydrogenase (phenylacetaldehyde, NAD), EC 1.2.1.39
   H2O + Nicotinamide adenine dinucleotide + Phenylacetaldehyde <=> 2 H+ + Nicotinamide adenine dinucleotide - reduced + Phenylacetic acid  (cytosol)
   Genes: feaB

77. phenylacetate-CoA ligase, EC 6.2.1.30
   ATP + Coenzyme A + Phenylacetic acid => AMP + Phenylacetyl-CoA + Diphosphate  (cytosol)
   Genes: paaK

78. ring 1,2-phenylacetyl-CoA epoxidase (NADPH)
   H+ + Nicotinamide adenine dinucleotide phosphate - reduced + O2 + Phenylacetyl-CoA => H2O + Nicotinamide adenine dinucleotide phosphate + Ring 1,2-epoxyphenylacetyl-CoA  (cytosol)
   Genes: paaA and paaB and paaC and paaD and paaE

79. ring 1,2-epoxyphenylacetyl-CoA isomerase (oxepin-CoA forming)
   Ring 1,2-epoxyphenylacetyl-CoA <=> 2-oxepin-2(3H)-ylideneacetyl-CoA  (cytosol)
   Genes: paaG

80. oxepin-CoA hydrolase/ 3-oxo-5,6-dehydrosuberyl-CoA semialdehyde dehydrogenase (NADP+)
   2-oxepin-2(3H)-ylideneacetyl-CoA + 2 H2O + Nicotinamide adenine dinucleotide phosphate => 3-oxo-5,6-dehydrosuberyl-CoA + 2 H+ + Nicotinamide adenine dinucleotide phosphate - reduced  (cytosol)
   Genes: paaZ

81. 3-oxo-5,6-dehydrosuberyl-CoA thiolase, EC 2.3.1.223
   3-oxo-5,6-dehydrosuberyl-CoA + Coenzyme A => 2,3-dehydroadipyl-CoA + Acetyl-CoA  (cytosol)
   Genes: paaG and paaJ

82. 2,3-dehydroadipyl-CoA hydratase, EC 4.2.1.17
   2,3-dehydroadipyl-CoA + H2O <=> (3S)-3-Hydroxyadipyl-CoA  (cytosol)
   Genes: paaF

83. 3-hydroxyadipyl-CoA dehydrogenase (NAD+), EC 1.1.1.157, 1.1.1.35
   (3S)-3-Hydroxyadipyl-CoA + Nicotinamide adenine dinucleotide <=> H+ + Nicotinamide adenine dinucleotide - reduced + 3-Oxoadipyl-CoA  (cytosol)
   Genes: paaH

84. 3-oxoadipyl-CoA thiolase, EC 2.3.1.16, 2.3.1.174
   Coenzyme A + 3-Oxoadipyl-CoA => Acetyl-CoA + Succinyl-CoA  (cytosol)
   Genes: paaJ

85. acetyl-CoA:acetoacetyl-CoA transferase, EC 2.8.3.8, 2.8.3.9
   Acetoacetate + Acetyl-CoA => Acetoacetyl-CoA + Acetate  (cytosol)
   Genes: atoD and atoA

86. Acetyl-CoA:butyrate-CoA transferase, EC 2.8.3.8
   Acetyl-CoA + Butyrate (n-C4:0) => Acetate + Butanoyl-CoA  (cytosol)
   Genes: atoD and atoA

87. Acetyl-CoA:hexanoate-CoA transferase, EC 2.8.3.8
   Acetyl-CoA + Hexanoate (n-C6:0) => Acetate + Hexanoyl-CoA (n-C6:0CoA)  (cytosol)
   Genes: atoD and atoA

88. aldehyde dehydrogenase (propanal, NADP)
   H2O + Nicotinamide adenine dinucleotide phosphate + Propanal => 2 H+ + Nicotinamide adenine dinucleotide phosphate - reduced + Propionate (n-C3:0)  (cytosol)
   Genes: aldB

89. aldehyde dehydrogenase (butanal, NAD)
   Butanal + H2O + Nicotinamide adenine dinucleotide => Butyrate (n-C4:0) + 2 H+ + Nicotinamide adenine dinucleotide - reduced  (cytosol)

90. Allose kinase, EC 2.7.1.55
   D-Allose + ATP => ADP + D-Allose 6-phosphate + H+  (cytosol)
   Genes: alsK

91. Allose 6-phosphate isomerase, EC 5.3.1.6
   D-Allose 6-phosphate <=> Allulose 6-phosphate  (cytosol)
   Genes: rpiB

92. allantoate amidohydrolase, EC 3.5.3.9
   Allantoate + 2 H+ + 2 H2O => CO2 + 2 Ammonium + (-)-Ureidoglycolate  (cytosol)
   Genes: allC

93. ureidoglycolate dehydrogenase, EC 1.1.1.154
   Nicotinamide adenine dinucleotide + (-)-Ureidoglycolate => H+ + Nicotinamide adenine dinucleotide - reduced + Oxalureate  (cytosol)
   Genes: allD

94. altronate hydrolase, EC 4.2.1.7
   D-Altronate => 2-Dehydro-3-deoxy-D-gluconate + H2O  (cytosol)
   Genes: uxaA

95. 2-dehydro-3-deoxygluconokinase, EC 2.7.1.45
   2-Dehydro-3-deoxy-D-gluconate + ATP => 2-Dehydro-3-deoxy-D-gluconate 6-phosphate + ADP + H+  (cytosol)
   Genes: kdgK

96. L-arabinose isomerase, EC 5.3.1.4
   L-Arabinose <=> L-Ribulose  (cytosol)
   Genes: araA

97. L-ribulokinase (L-ribulose), EC 2.7.1.16
   ATP + L-Ribulose => ADP + H+ + L-Ribulose 5-phosphate  (cytosol)
   Genes: araB

98. L-ribulose-phosphate 4-epimerase, EC 5.1.3.4
   L-Ribulose 5-phosphate <=> D-Xylulose 5-phosphate  (cytosol)
   Genes: ulaF or sgbE or araD

99. L-ascorbate 6-phosphate lactonase, EC 3.1.1, 3.1.1.-
   L-ascorbate-6-phosphate + H2O => 3-keto-L-gulonate-6-phosphate + H+  (cytosol)
   Genes: ulaG

100. 3-keto-L-gulonate 6-phosphate decarboxylase, EC 4.1.1.85
   3-keto-L-gulonate-6-phosphate + H+ => CO2 + L-Xylulose 5-phosphate  (cytosol)
   Genes: ulaD or sgbH

101. L-xylulose 5-phosphate 3-epimerase, EC 5.-.-.-, 5.1.3.22
   L-Xylulose 5-phosphate => L-Ribulose 5-phosphate  (cytosol)
   Genes: ulaE

102. Cinnamate dioxygenase, EC 1.14.12.19
   trans-Cinnamate + H+ + Nicotinamide adenine dinucleotide - reduced + O2 => cis-3-(3-carboxyethenyl)-3,5-cyclohexadiene-1,2-diol + Nicotinamide adenine dinucleotide  (cytosol)
   Genes: hcaE and hcaF and hcaC and hcaD

103. 2,3-dihydroxycinnamate dehydrogenase, EC 1.3.1.87
   cis-3-(3-carboxyethenyl)-3,5-cyclohexadiene-1,2-diol + Nicotinamide adenine dinucleotide => 2,3-dihydroxicinnamic acid + H+ + Nicotinamide adenine dinucleotide - reduced  (cytosol)
   Genes: hcaB

104. Cytidine hydrolase, EC 3.2.2.8
   Cytidine + H2O => Cytosine + D-Ribose  (cytosol)
   Genes: rihB or rihA or rihC

105. 2,3-diaminopropionate amonnia lyase, EC 4.3.1.15
   2,3-diaminopropionate + H2O => 2 Ammonium + Pyruvate  (cytosol)
   Genes: ygeX

106. diacetylchitobiose-6-phosphate hydrolase
   diacetylchitobiose-6-phosphate + H2O => N-Acetyl-D-glucosamine + N-Acetyl-D-glucosamine 6-phosphate  (cytosol)
   Genes: chbF

107. 2,5-diketo-D-gluconate reductase
   2,5-diketo-D-gluconate + H+ + Nicotinamide adenine dinucleotide phosphate - reduced => 2-Dehydro-L-gulonate + Nicotinamide adenine dinucleotide phosphate  (cytosol)
   Genes: dkgB or dkgA

108. 2-Dehydro-L-gulonate reductase to gluconate (NADH)
   2-Dehydro-L-gulonate + H+ + Nicotinamide adenine dinucleotide - reduced => D-Gluconate + Nicotinamide adenine dinucleotide  (cytosol)
   Genes: ghrB

109. 5-dehydro-D-gluconate reductase, EC 1.1.1.69
   5-Dehydro-D-gluconate + H+ + Nicotinamide adenine dinucleotide phosphate - reduced <=> D-Gluconate + Nicotinamide adenine dinucleotide phosphate  (cytosol)
   Genes: idnO

110. gluconokinase, EC 2.7.1.12
   ATP + D-Gluconate => 6-Phospho-D-gluconate + ADP + H+  (cytosol)
   Genes: idnK or gntK

111. 2-Dehydro-L-gulonate reductase to gluconate (NADPH), EC 1.1.1.215
   2-Dehydro-L-gulonate + H+ + Nicotinamide adenine dinucleotide phosphate - reduced => D-Gluconate + Nicotinamide adenine dinucleotide phosphate  (cytosol)
   Genes: ghrB

112. 2-dehydro-L-gulonate reductase (NADH)
   2-Dehydro-L-gulonate + H+ + Nicotinamide adenine dinucleotide - reduced => L-Idonate + Nicotinamide adenine dinucleotide  (cytosol)
   Genes: ghrB

113. L-idonate 5-dehydrogenase, EC 1.1.1.264, 1.1.1.366
   5-Dehydro-D-gluconate + H+ + Nicotinamide adenine dinucleotide - reduced <=> L-Idonate + Nicotinamide adenine dinucleotide  (cytosol)
   Genes: idnD

114. 2-dehydro-L-gulonate reductase (NADPH)
   2-Dehydro-L-gulonate + H+ + Nicotinamide adenine dinucleotide phosphate - reduced => L-Idonate + Nicotinamide adenine dinucleotide phosphate  (cytosol)
   Genes: ghrB

115. 2,5-diketo-D-gluconate reductase (NADH)
   2,5-diketo-D-gluconate + H+ + Nicotinamide adenine dinucleotide - reduced => 5-Dehydro-D-gluconate + Nicotinamide adenine dinucleotide  (cytosol)
   Genes: ghrB

116. L-indonate 5-dehydrogenase (NADP), EC 1.1.1.264
   5-Dehydro-D-gluconate + H+ + Nicotinamide adenine dinucleotide phosphate - reduced => L-Idonate + Nicotinamide adenine dinucleotide phosphate  (cytosol)
   Genes: idnD

117. 2,5-diketo-D-gluconate reductase (NADPH), EC 1.1.1, 1.1.1.215
   2,5-diketo-D-gluconate + H+ + Nicotinamide adenine dinucleotide phosphate - reduced => 5-Dehydro-D-gluconate + Nicotinamide adenine dinucleotide phosphate  (cytosol)
   Genes: ghrB

118. 2,3 dioxo-L-gulonate reductase, EC 1.1.1.130
   2,3-Dioxo-L-gulonate + H+ + Nicotinamide adenine dinucleotide - reduced => 3-Dehydro-L-gulonate + Nicotinamide adenine dinucleotide  (cytosol)
   Genes: yiaK

119. 3-keto-L-gulonate kinase, EC 2.7.1.53
   3-Dehydro-L-gulonate + ATP => 3-keto-L-gulonate-6-phosphate + ADP + H+  (cytosol)
   Genes: lyxK

120. D(-)-tartrate dehydratase, EC 4.2.1.81
   D-tartrate => H2O + Oxaloacetate  (cytosol)
   Genes: fumB

121. L-fucose isomerase, EC 5.3.1.25
   L-Fucose <=> L-fuculose  (cytosol)
   Genes: fucI

122. L-fuculokinase, EC 2.7.1.51
   ATP + L-fuculose => ADP + L-Fuculose 1-phosphate + H+  (cytosol)
   Genes: fucK

123. beta-fructofuranosidase, EC 3.2.1.26
   H2O + Sucrose 6-phosphate => D-Fructose + D-Glucose 6-phosphate  (cytosol)

124. fructose-1-phosphate kinase, EC 2.7.1.56
   ATP + D-Fructose 1-phosphate => ADP + D-Fructose 1,6-bisphosphate + H+  (cytosol)
   Genes: fruK

125. fructoselysine 3-epimerase
   psicoselysine <=> fructoselysine  (cytosol)
   Genes: frlC

126. Fructoselysine Kinase
   ATP + fructoselysine => ADP + fructoselysine Phosphate + H+  (cytosol)
   Genes: frlD

127. glycerol-2-phosphate phosphatase, EC 3.1.3.19
   Glycerol 2-phosphate + H2O => Glycerol + Phosphate  (cytosol)
   Genes: suhB

128. glycerol 2-phosphate phosphatase (periplasmic), EC 3.1.3.19
   Glycerol 2-phosphate + H2O => Glycerol + Phosphate  (periplasm)
   Genes: aphA

129. galactarate dehydratase, EC 4.2.1.42
   D-Galactarate => 5-Dehydro-4-deoxy-D-glucarate + H2O  (cytosol)
   Genes: garD

130. 5-dehydro-4-deoxyglucarate aldolase, EC 4.1.2.20
   5-Dehydro-4-deoxy-D-glucarate => 2-Hydroxy-3-oxopropanoate + Pyruvate  (cytosol)
   Genes: garL

131. hydroxypyruvate isomerase, EC 5.3.1.22
   Hydroxypyruvate <=> 2-Hydroxy-3-oxopropanoate  (cytosol)
   Genes: hyi

132. tartronate semialdehyde reductase, EC 1.1.1.60
   2-Hydroxy-3-oxopropanoate + H+ + Nicotinamide adenine dinucleotide - reduced <=> (R)-Glycerate + Nicotinamide adenine dinucleotide  (cytosol)
   Genes: glxR or garR

133. L-galactonate oxidoreductase, EC 1.1.1.
   L-Galactonate + Nicotinamide adenine dinucleotide => H+ + Nicotinamide adenine dinucleotide - reduced + D-Tagaturonate  (cytosol)
   Genes: lgoD

134. glucuronate isomerase (D-galacturonate), EC 5.3.1.12
   D-Galacturonate <=> D-Tagaturonate  (cytosol)
   Genes: uxaC

135. tagaturonate reductase, EC 1.1.1.58
   D-Altronate + Nicotinamide adenine dinucleotide <=> H+ + Nicotinamide adenine dinucleotide - reduced + D-Tagaturonate  (cytosol)
   Genes: uxaB

136. galactonate dehydratase, EC 4.2.1.6
   D-Galactonate => 2-Dehydro-3-deoxy-D-galactonate + H2O  (cytosol)
   Genes: dgoD

137. 2-dehydro-3-deoxygalactonokinase, EC 2.7.1.58
   2-Dehydro-3-deoxy-D-galactonate + ATP => 2-Dehydro-3-deoxy-D-galactonate 6-phosphate + ADP + H+  (cytosol)
   Genes: dgoK

138. aldose-1-epimerase, EC 5.1.3.3
   beta D-Galactose => D-Galactose  (periplasm)
   Genes: galM

139. a-galactosidase (melibiose), EC 3.2.1.22
   H2O + Melibiose => D-Galactose + D-Glucose  (cytosol)
   Genes: melA

140. galactokinase, EC 2.7.1.6
   ATP + D-Galactose <=> ADP + alpha-D-Galactose 1-phosphate + H+  (cytosol)
   Genes: wcaK or galK

141. glucarate dehydratase, EC 4.2.1.40
   D-Glucarate => 5-Dehydro-4-deoxy-D-glucarate + H2O  (cytosol)
   Genes: gudX or gudD

142. Galactitol-1-phosphate dehydrogenase, EC 1.1.1.251, 1.1.1.
   Galactitol 1-phosphate + Nicotinamide adenine dinucleotide <=> H+ + Nicotinamide adenine dinucleotide - reduced + D-Tagatose 6-phosphate  (cytosol)
   Genes: gatD

143. Phosphofructokinase, EC 2.7.1.11
   ATP + D-Tagatose 6-phosphate => ADP + H+ + D-Tagatose 1,6-biphosphate  (cytosol)
   Genes: pfkA

144. glucuronate isomerase (D-glucuronate), EC 5.3.1.12
   D-Glucuronate <=> D-Fructuronate  (cytosol)
   Genes: uxaC

145. Mannonate oxidoreductase, EC 1.1.1.57
   D-Mannonate + Nicotinamide adenine dinucleotide <=> D-Fructuronate + H+ + Nicotinamide adenine dinucleotide - reduced  (cytosol)
   Genes: uxuB

146. Hydroxypyruvate reductase (NADH), EC 1.1.1.26, 1.1.1.29, 1.1.1.81
   H+ + Hydroxypyruvate + Nicotinamide adenine dinucleotide - reduced => (R)-Glycerate + Nicotinamide adenine dinucleotide  (cytosol)
   Genes: ghrA or ghrB

147. Hydroxypyruvate reductase (NADPH), EC 1.1.1, 1.1.1.79, 1.1.1.81
   H+ + Hydroxypyruvate + Nicotinamide adenine dinucleotide phosphate - reduced => (R)-Glycerate + Nicotinamide adenine dinucleotide phosphate  (cytosol)
   Genes: ghrA or ghrB

148. b-galactosidase, EC 3.2.1.23
   H2O + Lactose => D-Galactose + D-Glucose  (cytosol)
   Genes: lacZ

149. b-galactosidase, EC 3.2.1.108
   H2O + Lactose => D-Galactose + D-Glucose  (periplasm)
   Genes: bglX

150. Lyxose isomerase, EC 5.3.1.-
   L-Lyxose => L-Xylulose  (cytosol)
   Genes: rhaA

151. L-xylulokinase, EC 2.7.1.53
   ATP + L-Xylulose => ADP + H+ + L-Xylulose 5-phosphate  (cytosol)
   Genes: araB or lyxK

152. malate decarboxylating oxidoreductase (decarboxylating), EC 1.1.1.83
   D-Malate + Nicotinamide adenine dinucleotide => CO2 + Nicotinamide adenine dinucleotide - reduced + Pyruvate  (cytosol)
   Genes: dmlA

153. 2-O-alpha-mannosyl-6-phosphate-D-glycerate hydrolase, EC 3.2.1.170
   H2O + 2(alpha-D-Mannosyl-6-phosphate)-D-glycerate => (R)-Glycerate + D-Mannose 6-phosphate  (cytosol)
   Genes: mngB

154. mannose 6-phosphate phosphatase
   H2O + D-Mannose 6-phosphate => D-Mannose + Phosphate  (cytosol)
   Genes: ybiV

155. hexokinase (D-mannose:ATP), EC 2.7.1.7
   ATP + D-Mannose => ADP + H+ + D-Mannose 6-phosphate  (cytosol)

156. phosphomannomutase, EC 5.4.2.8
   D-Mannose 1-phosphate <=> D-Mannose 6-phosphate  (cytosol)
   Genes: cpsG

157. D-mannonate hydrolyase, EC 4.2.1.8
   D-Mannonate => 2-Dehydro-3-deoxy-D-gluconate + H2O  (cytosol)
   Genes: uxuA

158. 2-Oxobutanoate formate lyase, EC 2.3.1, 2.3.1.54
   2-Oxobutanoate + Coenzyme A => Formate + Propanoyl-CoA  (cytosol)
   Genes: ((pflA and pflB) and grcA) or (pflA and pflB) or (pflA and tdcE)

159. Formyl-CoA Transferase, EC 2.8.3.16
   Formyl-CoA + Oxalate <=> Formate + Oxalyl-CoA  (cytosol)
   Genes: frc

160. Oxalyl-CoA decarboxylase, EC 4.1.1.8
   H+ + Oxalyl-CoA => CO2 + Formyl-CoA  (cytosol)
   Genes: oxc

161. Phosphoglycolate phosphatase, EC 3.1.3.18
   2-Phosphoglycolate + H2O => Glycolate + Phosphate  (cytosol)
   Genes: gph

162. Glycolate oxidase
   Glycolate + Ubiquinone-8 => Glyoxylate + Ubiquinol-8  (cytosol)
   Genes: glcD and glcF and glcE

163. Glycolate oxidase
   Glycolate + Menaquinone 8 => Glyoxylate + Menaquinol 8  (cytosol)
   Genes: glcD and glcF and glcE

164. Glycolate oxidase
   2-Demethylmenaquinone 8 + Glycolate => 2-Demethylmenaquinol 8 + Glyoxylate  (cytosol)
   Genes: glcD and glcF and glcE

165. Phytase (periplasm)
   6 H2O + myo-Inositol hexakisphosphate => myo-Inositol + 6 Phosphate  (periplasm)
   Genes: appA

166. phosphopentomutase 2 (deoxyribose), EC 5.4.2.7
   2-Deoxy-D-ribose 1-phosphate <=> 2-Deoxy-D-ribose 5-phosphate  (cytosol)
   Genes: deoB

167. deoxyribose-phosphate aldolase, EC 4.1.2.4
   2-Deoxy-D-ribose 5-phosphate => Acetaldehyde + Glyceraldehyde 3-phosphate  (cytosol)
   Genes: deoC

168. Phenylpropanoate Dioxygenase, EC 1.14.12.19
   H+ + Nicotinamide adenine dinucleotide - reduced + O2 + Phenylpropanoate => cis-3-(3-carboxyethyl)-3,5-cyclohexadiene-1,2-diol + Nicotinamide adenine dinucleotide  (cytosol)
   Genes: hcaE and hcaF and hcaC and hcaD

169. 2,3-dihydroxyphenylpropionate dehydrogenase, EC 1.3.1.87
   cis-3-(3-carboxyethyl)-3,5-cyclohexadiene-1,2-diol + Nicotinamide adenine dinucleotide => 3-(2,3-Dihydroxyphenyl)propanoate + H+ + Nicotinamide adenine dinucleotide - reduced  (cytosol)
   Genes: hcaB

170. ribose 1-phosphokinase
   ATP + alpha-D-Ribose 1-phosphate => ADP + H+ + D-Ribose 1,5-bisphosphate  (cytosol)

171. ribose-1,5-bisphosphokinase, EC 2.7.4.23
   ATP + D-Ribose 1,5-bisphosphate => ADP + 5-Phospho-alpha-D-ribose 1-diphosphate  (cytosol)
   Genes: phnN

172. ribose 5-phosphate phosphatase
   H2O + alpha-D-Ribose 5-phosphate => Phosphate + D-Ribose  (periplasm)
   Genes: aphA

173. L-rhamnose isomerase, EC 5.3.1.14
   L-Rhamnose <=> L-Rhamnulose  (cytosol)
   Genes: rhaA

174. rhamnulokinase, EC 2.7.1.5
   ATP + L-Rhamnulose => ADP + H+ + L-Rhamnulose 1-phosphate  (cytosol)
   Genes: rhaB

175. L(+)-tartrate dehydratase, EC 4.2.1.32
   L-tartrate => H2O + Oxaloacetate  (cytosol)
   Genes: ttdA and ttdB

176. Taurine dioxygenase, EC 1.14.11.17
   2-Oxoglutarate + O2 + Taurine => Aminoacetaldehyde + CO2 + H+ + Sulfite + Succinate  (cytosol)
   Genes: tauD

177. alpha,alpha-trehalase (periplasm), EC 3.2.1.28
   H2O + Trehalose => 2 D-Glucose  (periplasm)
   Genes: treA

178. UDP-N-acetyl-D-galactosamine pyrophosphohydrolase (periplasm), EC 3.6.1.45
   H2O + UDP-N-acetyl-D-galactosamine => N-Acetyl-D-galactosamine 1-phosphate + 2 H+ + UMP  (periplasm)
   Genes: ushA

179. N-acetyl-D-galactosamine 1-phosphatase (periplasm), EC 3.1.3.10
   N-Acetyl-D-galactosamine 1-phosphate + H2O => N-Acetyl-D-galactosamine + Phosphate  (periplasm)

180. UDP-N-acetyl-D-glucosamine pyrophosphohydrolase (periplasm), EC 3.6.1.45
   H2O + UDP-N-acetyl-D-glucosamine => N-Acetyl-D-glucosamine 1-phosphate + 2 H+ + UMP  (periplasm)
   Genes: ushA

181. N-acetyl-D-glucosamine 1-phosphatase (periplasm), EC 3.1.3.10
   N-Acetyl-D-glucosamine 1-phosphate + H2O => N-Acetyl-D-glucosamine + Phosphate  (periplasm)

182. UDPgalactose pyrophosphohydrolase, EC 3.6.1.45
   H2O + UDPgalactose => alpha-D-Galactose 1-phosphate + 2 H+ + UMP  (periplasm)
   Genes: ushA

183. D-galactose 1-phosphatase, EC 3.1.3.10
   alpha-D-Galactose 1-phosphate + H2O => D-Galactose + Phosphate  (periplasm)
   Genes: agp

184. UDPglucose pyrophosphohydrolase, EC 3.6.1.45
   H2O + UDPglucose => D-Glucose 1-phosphate + 2 H+ + UMP  (periplasm)
   Genes: ushA

185. UDP-D-glucuronate pyrophosphohydrolase (periplasm), EC 3.6.1.45
   H2O + UDP-D-glucuronate => D-Glucuronate 1-phosphate + 2 H+ + UMP  (periplasm)
   Genes: ushA

186. Glucuronate 1-phosphate phosphatase (periplasm)
   D-Glucuronate 1-phosphate + H2O => D-Glucuronate + Phosphate  (periplasm)

187. Uridine hydrolase, EC 3.2.2.8
   H2O + Uridine => D-Ribose + Uracil  (cytosol)
   Genes: rihB or rihA or rihC

188. xylose isomerase, EC 5.3.1.5
   D-Xylose <=> D-Xylulose  (cytosol)
   Genes: xylA

189. xylulokinase, EC 2.7.1.17
   ATP + D-Xylulose => ADP + H+ + D-Xylulose 5-phosphate  (cytosol)
   Genes: araB or xylB

190. gamma-glutamyl-gamma aminobutyric acid dehydrogenase, EC 1.2.1.-
   gamma-glutamyl-gamma-butyraldehyde + H2O + Nicotinamide adenine dinucleotide phosphate <=> gamma-glutamyl-gamma aminobutyric acid + 2 H+ + Nicotinamide adenine dinucleotide phosphate - reduced  (cytosol)
   Genes: puuC

191. gamma-glutamyl-gamma-aminobutyric acid hydrolase, EC 3.5.1.94
   gamma-glutamyl-gamma aminobutyric acid + H2O => 4-Aminobutanoate + L-Glutamate  (cytosol)
   Genes: puuD

192. gamma glutamyl putrescine synthase, EC 6.3.1.11
   ATP + L-Glutamate + Putrescine => ADP + gamma-glutamyl-putrescine + H+ + Phosphate  (cytosol)
   Genes: puuA

193. gamma glutamyl putrescine oxidase
   gamma-glutamyl-putrescine + H2O + O2 => gamma-glutamyl-gamma-butyraldehyde + Hydrogen peroxide + Ammonium  (cytosol)
   Genes: puuB